One subsystem of Homo sapiens (cnapy-org/metabolic-pathway-maps), a genome-scale metabolic model of Homo sapiens: 3 reactions and 3 genes.

1. D-Alanine transport to perixosome
   D-Alanine [cytosol] => D-Alanine [peroxisome/glyoxysome]

2. D-Alanine Oxidase (x), EC 1.4.3.19, 1.4.3.3
   D-Alanine + H2O + O2 => Hydrogen peroxide + Ammonium + Pyruvate  (peroxisome/glyoxysome)
   Genes: DAO

3. Pyruvate peroxisomal transport via proton symport
   H+ [cytosol] + Pyruvate [cytosol] <=> H+ [peroxisome/glyoxysome] + Pyruvate [peroxisome/glyoxysome]
   Genes: SLC16A1 or SLC16A7

Subsystem: D-alanine metabolism